Pseudomonas_aeruginosa_F22031_SEED_model (liaochen1988/Source_code_for_Pseudomonas_Metabolomics_Paper): Methane metabolism
Organism: Pseudomonas aeruginosa
4 reactions and 6 genes.
The model file names no subsystems; reactions are grouped by the subsystem or pathway that their identifiers have in BiGG, VMH, KEGG or MetaCyc, so a group may be only a fragment of its pathway.

1. S-(hydroxymethyl)glutathione dehydrogenase, EC 1.-.-.-, 1.1.1.284
   NAD + S-(Hydroxymethyl)glutathione ⇌ NADH + H+ + S-Formylglutathione  (cytosol_0)
   Genes: fig|287.6613.peg.1451

2. D-Fructose-1,6-bisphosphate 1-phosphohydrolase, EC 3.1.3.11
   H2O + D-fructose-1,6-bisphosphate → Phosphate + D-fructose-6-phosphate  (cytosol_0)
   Genes: fig|287.6613.peg.5712 or (fig|287.6613.peg.4606 or fig|287.6613.peg.6)

3. D fructose 1 6 bisphosphate D glyceraldehyde 3 phosphate lyase glycerone phosphate forming, EC 4.1.2.13
   D-fructose-1,6-bisphosphate ⇌ Glycerone-phosphate + Glyceraldehyde3-phosphate  (cytosol_0)
   Genes: fig|287.6613.peg.592

4. rxn07849, EC 1.2.99.5
   H2O + Formylmethanofuran ⇌ Formate + Methanofuran  (cytosol_0)
   Genes: fig|287.6613.peg.1028